One subsystem of LF_bin_16_pep (JianfengLiu1/Biohydrogen_GEMs_iMeta), a genome-scale metabolic model of an organism or community that the file does not name: 22 reactions and 12 genes.
The model file names no subsystems; reactions are grouped by the subsystem or pathway that their identifiers have in BiGG, VMH, KEGG or MetaCyc, so a group may be only a fragment of its pathway.

- 2 D-Alanine + ATP <-> ADP + D-Alanyl-D-alanine + H+ + Phosphate in the cytosol. D-alanine-D-alanine ligase (reversible) (EC 6.3.2.4), encoded by LF_bin_16_GM001529. Rhea 11224, 11225; KEGG R01150; MetaNetX MNXR95678.
- D-Alanyl-D-alanine + ATP + UDP-N-acetylmuramoyl-L-alanyl-D-gamma-glutamyl-meso-2,6-diaminopimelate -> ADP + H+ + Phosphate + UDP-N-acetylmuramoyl-L-alanyl-D-glutamyl-meso-2,6-diaminopimeloyl-D-alanyl-D-alanine in the cytosol. UDP-N-acetylmuramoyl-L-alanyl-D-glutamyl-meso-2,6-diaminopimeloyl-D-alanyl-D-alanine synthetase (EC 6.3.2.10), encoded by LF_bin_16_GM000898. MetaNetX MNXR105094.
- Undecaprenyl phosphate + UDP-N-acetylmuramoyl-L-alanyl-D-glutamyl-meso-2,6-diaminopimeloyl-D-alanyl-D-alanine -> Undecaprenyl-diphospho-N-acetylmuramoyl-L-alanyl-D-glutamyl-meso-2,6-diaminopimeloyl-D-alanyl-D-alanine + UMP in the cytosol. Phospho-N-acetylmuramoyl-pentapeptide-transferase (meso-2,6-diaminopimelate) (EC 2.7.8.13), encoded by LF_bin_16_GM000899. MetaNetX MNXR102373.
- UDP-N-acetyl-D-glucosamine + Undecaprenyl-diphospho-N-acetylmuramoyl-L-alanyl-D-glutamyl-meso-2,6-diaminopimeloyl-D-alanyl-D-alanine -> H+ + Undecaprenyl-diphospho-N-acetylmuramoyl-(N-acetylglucosamine)-L-ala-D-glu-meso-2,6-diaminopimeloyl-D-ala-D-ala + UDP in the cytosol. UDP-N-acetylglucosamine-N-acetylmuramyl-(pentapeptide)pyrophosphoryl-undecaprenol N-acetylglucosamine transferase (EC 2.4.1.227), encoded by LF_bin_16_GM000294. Rhea 31227, 31228; KEGG R05032, R06174; MetaNetX MNXR139325.
- H2O + Tetradecanoyl-CoA (n-C14:0CoA) -> Coenzyme A + H+ + Tetradecanoate (n-C14:0) in the cytosol. Fatty-acid-CoA thioesterase (tetradecanoate) (EC 3.1.2.2), no gene assigned. MetaNetX MNXR99129.
- H2O + Octadecenoyl-CoA (n-C18:1CoA) -> Coenzyme A + H+ + Octadecenoate (n-C18:1) in the cytosol. Fatty-acid-CoA thioesterase (octadecenoate), no gene assigned. MetaNetX MNXR99134.
- ATP [cytosol] + Coenzyme A [cytosol] + H+ [periplasm] + Hexadecanoate (n-C16:0) [periplasm] -> AMP [cytosol] + H+ [cytosol] + Palmitoyl-CoA (n-C16:0CoA) [cytosol] + Diphosphate [cytosol]. Fatty-acid-CoA ligase (hexadecanoate transport via vectoral Co-A coupling), no gene assigned. Rhea 51716, 51717; MetaNetX MNXR99155.
- H2O + Palmitoyl-CoA (n-C16:0CoA) -> Coenzyme A + H+ + Hexadecanoate (n-C16:0) in the cytosol. Fatty-acid-CoA thioesterase (hexadecanoate) (EC 3.1.2.2, 3.1.2.22), no gene assigned. Rhea 16645, 16646; KEGG R01274; MetaNetX MNXR99131.
- Acetyl-CoA + D-Glucosamine 1-phosphate -> N-Acetyl-D-glucosamine 1-phosphate + Coenzyme A + H+ in the cytosol. Glucosamine-1-phosphate N-acetyltransferase (EC 2.3.1.157, 2.3.1.4), encoded by LF_bin_16_GM000008. MetaNetX MNXR99841.
- N-Acetyl-D-glucosamine 1-phosphate + H+ + UTP -> Diphosphate + UDP-N-acetyl-D-glucosamine in the cytosol. UDP-N-acetylglucosamine diphosphorylase (EC 2.7.7.23), encoded by LF_bin_16_GM000008. MetaNetX MNXR105033.
- Phosphoenolpyruvate + UDP-N-acetyl-D-glucosamine -> Phosphate + UDP-N-acetyl-3-O-(1-carboxyvinyl)-D-glucosamine in the cytosol. UDP-N-acetylglucosamine 1-carboxyvinyltransferase (EC 2.5.1.7), encoded by LF_bin_16_GM001195. Rhea 18681, 18682; KEGG R00660; MetaNetX MNXR105032.
- H+ + Nicotinamide adenine dinucleotide phosphate - reduced + UDP-N-acetyl-3-O-(1-carboxyvinyl)-D-glucosamine -> Nicotinamide adenine dinucleotide phosphate + UDP-N-acetylmuramate in the cytosol. UDP-N-acetylenolpyruvoylglucosamine reductase (EC 1.3.1.98), encoded by LF_bin_16_GM000305. Rhea 12248, 12249; KEGG R03192; MetaNetX MNXR141027.
- L-Alanine + ATP + UDP-N-acetylmuramate -> ADP + H+ + Phosphate + UDP-N-acetylmuramoyl-L-alanine in the cytosol. UDP-N-acetylmuramoyl-L-alanine synthetase (EC 6.3.2.8), no gene assigned. Rhea 23372, 23373; KEGG R03193; MetaNetX MNXR141024.
- ATP + D-Glutamate + UDP-N-acetylmuramoyl-L-alanine -> ADP + H+ + Phosphate + UDP-N-acetylmuramoyl-L-alanyl-D-glutamate in the cytosol. UDP-N-acetylmuramoyl-L-alanyl-D-glutamate synthetase (EC 6.3.2.9), encoded by LF_bin_16_GM000900. Rhea 16429, 16430; KEGG R02783; MetaNetX MNXR105038.
- Meso-2,6-Diaminoheptanedioate + ATP + UDP-N-acetylmuramoyl-L-alanyl-D-glutamate -> ADP + H+ + Phosphate + UDP-N-acetylmuramoyl-L-alanyl-D-gamma-glutamyl-meso-2,6-diaminopimelate in the cytosol. UDP-N-acetylmuramoyl-L-alanyl-D-glutamyl-meso-2,6-diaminopimelate synthetase (EC 6.3.2.13), no gene assigned. MetaNetX MNXR105013.
- D-Glutamate <-> L-Glutamate in the cytosol. Glutamate racemase (EC 5.1.1.3), encoded by LF_bin_16_GM001342. Rhea 12813, 12814; KEGG R00260; MetaNetX MNXR100288.
- H2O + 1D-myo-Inositol 1-phosphate -> Myo-Inositol + Phosphate in the cytosol. Myo-inositol 1-phosphatase (EC 3.1.3.25), encoded by LF_bin_16_GM000843. Rhea 27670, 27671; KEGG R01185; MetaNetX MNXR101570.
- D-Glucosamine 1-phosphate <-> D-Glucosamine 6-phosphate in the cytosol. Phosphoglucosamine mutase (EC 5.4.2.10), no gene assigned. Rhea 23424, 23425; KEGG R02060; MetaNetX MNXR102526.
- H2O + Undecaprenyl diphosphate -> H+ + Phosphate + Undecaprenyl phosphate in the cytosol. Undecaprenyl-diphosphatase, encoded by LF_bin_16_GM001431. Rhea 17069, 17070; MetaNetX MNXR105042.
- H2O + Undecaprenyl diphosphate -> H+ + Phosphate + Undecaprenyl phosphate in the extracellular space. Undecaprenyl-diphosphatase (periplasm), encoded by LF_bin_16_GM001431. Rhea 17069, 17070; MetaNetX MNXR105042.
- GDP-D-mannose + H2O -> GMP + 2 H+ + D-Mannose 1-phosphate in the cytosol. GDP-mannose phyrophosphatase (EC 3.6.1.-, 3.6.1.21), no gene assigned. Rhea 27978, 27979; KEGG R00881; MetaNetX MNXR100092.
- GDP + H+ + D-Mannose 1-phosphate -> GDP-D-mannose + Phosphate in the cytosol. Mannose-1-phosphate guanylyltransferase (GDP) (EC 2.7.7.22), encoded by LF_bin_16_GM000070. Rhea 12905, 12906; KEGG R00883; MetaNetX MNXR101376.

Subsystem: Cell Envelope Biosynthesis